Vitamin B6 metabolism in Clostridium sp. CAG:221 (metagenomic species pangenome msp_0697)
Subsystem of Gut microbiome atlas model msp_0697, a genome-scale metabolic model of Clostridium sp. CAG:221 (metagenomic species pangenome msp_0697). It holds 5 reactions.
The model file names no subsystems; reactions are grouped by the subsystem or pathway that their identifiers have in BiGG, VMH, KEGG or MetaCyc, so a group may be only a fragment of its pathway.

- ATP + Pyridoxal → ADP + Pyridoxal phosphate in the cytosol. ATP:pyridoxal 5'-phosphotransferase (EC 2.7.1.35), no gene assigned.
- ATP + Pyridoxol → ADP + Pyridoxine phosphate in the cytosol. ATP:pyridoxal 5'-phosphotransferase (EC 2.7.1.35), no gene assigned.
- ATP + PM → ADP + Pyridoxamine phosphate in the cytosol. ATP:pyridoxal 5'-phosphotransferase (EC 2.7.1.35), no gene assigned.
- 2-Oxoglutarate + 4-(Phosphonooxy)-threonine ⇌ L-Glutamate + 2-Oxo-3-hydroxy-4-phosphobutanoate in the cytosol. O-Phospho-4-hydroxy-L-threonine:2-oxoglutarate aminotransferase (EC 2.6.1.52), no gene assigned.
- H2O + 4-(Phosphonooxy)-threonine → Phosphate + H+ + 4-Hydroxy-L-threonine in the cytosol. O-Phospho-4-hydroxy-L-threonine phospho-lyase (adding water) (EC 4.2.3.1), no gene assigned.